p_simiae_model_glucose_min (gestrellaa/p_simiae_modeling): Lipopolysaccharide biosynthesis
Organism: an organism or community that the file does not name
15 reactions and 19 genes.
The model file names no subsystems; reactions are grouped by the subsystem or pathway that their identifiers have in BiGG, VMH, KEGG or MetaCyc, so a group may be only a fragment of its pathway.

reaction | equation | compartment | EC | gene rule | PMID
phosphoenolpyruvate:D-arabinose-5-phosphate C-(1-carboxyvinyl)transferase (phosphate-hydrolysing, 2-carboxy-2-oxoethyl-forming) | H2O + Phosphoenolpyruvate + D-Arabinose5-phosphate -> Phosphate + 3-Deoxy-D-manno-octulosonate8-phosphate | cytosol | 4.1.2.16, 2.5.1.55 | gene-AC1VVY_RS07205 | -
3-Deoxy-D-manno-octulosonate-8-phosphate 8-phosphohydrolase | H2O + 3-Deoxy-D-manno-octulosonate8-phosphate -> Phosphate + KDO | cytosol | 3.1.3.45 | gene-AC1VVY_RS05270 | -
CTP:3-deoxy-D-manno-octulosonate cytidylyltransferase | CTP + KDO -> PPi + H+ + CMP-KDO | cytosol | 2.7.7.38 | gene-AC1VVY_RS17290 | -
CMP-3-deoxy-D-manno-oct-2-ulosonate:(KDO)-lipid IVA 3-deoxy-D-manno-oct-2-ulosonate transferase | CMP-KDO + KDO-lipid IV(A) <-> CMP + H+ + kdo2-lipid iva | cytosol | 2.4.99.13 | gene-AC1VVY_RS03245 | -
Endotoxin Synthesis (lauroyl transferase) | kdo2-lipid iva + Dodecanoyl-ACP -> Lauroyl-KDO2-lipid IV(A) + ACP | cytosol | 2.3.1.241, 2.3.1.- | (gene-AC1VVY_RS20400 and gene-AC1VVY_RS00955) or (gene-AC1VVY_RS20400 and gene-AC1VVY_RS00955) | -
CMP-3-deoxy-D-manno-oct-2-ulosonate:lipid IVA 3-deoxy-D-manno-oct-2-ulosonate transferase | CMP-KDO + Lipid IV(A) <-> CMP + H+ + KDO-lipid IV(A) | cytosol | 2.4.99.12 | gene-AC1VVY_RS03245 | -
ATP:D-glycero-beta-D-manno-heptose 7-phosphate 1-phosphotransferase | ATP + D-Glycero-D-manno-heptose7-phosphate -> ADP + H+ + D-Glycero-D-manno-heptose1-7-bisphosphate | cytosol | 2.7.1.167 | gene-AC1VVY_RS03210 or gene-AC1VVY_RS03210 | -
D-glycero-beta-D-manno-heptose 1,7-bisphosphate 7-phosphohydrolase | H2O + D-Glycero-D-manno-heptose1-7-bisphosphate -> Phosphate + D-Glycero-D-manno-heptose1-phosphate | cytosol | 3.1.3.82 | gene-AC1VVY_RS00935 | -
ATP:D-glycero-beta-D-manno-heptose 1-phosphate adenylyltransferase | ATP + D-Glycero-D-manno-heptose1-phosphate -> PPi + ADP-D-glycero-D-manno-heptose | cytosol | 2.7.7.70 | gene-AC1VVY_RS03210 or gene-AC1VVY_RS03210 | -
(R)-3-Hydroxytetradecanoly-[acyl-carrier-protein]:UDP-N-acetyl-glucosamine 3-O-(3-hydroxytetradecanoyl)transferase | UDP-N-acetylglucosamine + H+ + HMA -> UDP-3-O-(beta-hydroxymyristoyl)-N-acetylglucosamine + ACP | cytosol | 2.3.1.129 | gene-AC1VVY_RS25480 and gene-AC1VVY_RS22360 and gene-AC1VVY_RS03005 and gene-AC1VVY_RS03010 and gene-AC1VVY_RS07170 | -
UDP-3-O-[(3R)-3-hydroxymyristoyl]-N-acetylglucosamine amidohydrolase | H2O + UDP-3-O-(beta-hydroxymyristoyl)-N-acetylglucosamine <-> Acetate + UDP-3-O-(beta-hydroxymyristoyl)-D-glucosamine | cytosol | 3.5.1.108 | gene-AC1VVY_RS05575 | -
(3R)-3-hydroxymyristoyl-[acyl-carrier protein]:UDP-3-O-[(3R)-3-hydroxymyristoyl]-alpha-D-glucosamine N-acetyltransferase | UDP-3-O-(beta-hydroxymyristoyl)-D-glucosamine + HMA -> UDP-2,3-bis(3-hydroxytetradecanoyl)glucosamine + ACP | cytosol | 2.3.1.191 | gene-AC1VVY_RS07160 | -
UDP-2,3-bis(3-hydroxytetradecanoyl)glucosamine:2,3-bis-(3-hydroxytetradecanoyl)-alpha-D-glucosaminyl-1-phosphate 2,3-bis(3-hydroxytetradecanoyl)-glucosaminyltransferase | UDP-2,3-bis(3-hydroxytetradecanoyl)glucosamine + Lipid X <-> UDP + Lipid A disaccharide | cytosol | 2.4.1.182 | gene-AC1VVY_RS07175 | -
ATP:2,3,2',3'-tetrakis(3-hydroxytetradecanoyl)-D-glucosaminyl-beta-D-1,6-glucosaminyl-alpha-phosphate 4-O'-phosphotransferase | ATP + Lipid A disaccharide -> ADP + H+ + Lipid IV(A) | cytosol | 2.7.1.130 | gene-AC1VVY_RS17300 | -
UDP-2,3-bis[(3R)-3-hydroxymyristoyl]-alpha-D-glucosamine 2,3-bis[(3R)-3-hydroxymyristoyl]-beta-D-glucosaminyl 1-phosphate phosphohydrolase | H2O + UDP-2,3-bis(3-hydroxytetradecanoyl)glucosamine -> 2 H+ + UMP + Lipid X | cytosol | 3.6.1.54 | gene-AC1VVY_RS17875 and gene-AC1VVY_RS20855 | -

Genes: gene-AC1VVY_RS17300, gene-AC1VVY_RS07205, gene-AC1VVY_RS03210, gene-AC1VVY_RS05270, gene-AC1VVY_RS00935, gene-AC1VVY_RS07175, gene-AC1VVY_RS07160, gene-AC1VVY_RS05575, gene-AC1VVY_RS17290, gene-AC1VVY_RS20400, gene-AC1VVY_RS00955, gene-AC1VVY_RS03245, gene-AC1VVY_RS25480, gene-AC1VVY_RS22360, gene-AC1VVY_RS03005, gene-AC1VVY_RS03010, gene-AC1VVY_RS07170, gene-AC1VVY_RS17875, gene-AC1VVY_RS20855